# Pyrimidine metabolism - Paenarthrobacter sp. NyZ202
KEGG pathway pany00240
Organism: Paenarthrobacter sp. NyZ202 (Prokaryotes > Bacteria > Actinomycetota > Paenarthrobacter)
Genes are placed on KEGG's reference pathway by orthology. The organism may not use every step.
Only part of this genome's gene assignments is listed here.
Class: Metabolism > Nucleotide metabolism

[Deoxyribonucleotide biosynthesis, ADP/GDP/CDP/UDP => dATP/dGTP/dCTP/dUTP (module M00053, complete in this genome)]
1. ADP => dADP. dADP + Thioredoxin disulfide + H2O <=> Thioredoxin + ADP (R02017, EC 1.17.4.1). Catalysed by ribonucleoside-diphosphate reductase alpha chain: nrdE (ACPFL9_12025); ribonucleoside-diphosphate reductase beta chain: nrdF (ACPFL9_12015).
2. dADP => dATP. ATP + dADP <=> ADP + dATP (R01137, EC 2.7.4.6). Catalysed by nucleoside-diphosphate kinase: ndk (ACPFL9_12165).
3. New starting compound: GDP => dGDP. dGDP + Thioredoxin disulfide + H2O <=> GDP + Thioredoxin (R02019, EC 1.17.4.1). Catalysed by ribonucleoside-diphosphate reductase alpha chain: nrdE; ribonucleoside-diphosphate reductase beta chain: nrdF.
4. dGDP => dGTP. ATP + dGDP <=> ADP + dGTP (R01857, EC 2.7.4.6). Catalysed by nucleoside-diphosphate kinase: ndk.
5. New starting compound: CDP => dCDP. dCDP + Thioredoxin disulfide + H2O <=> Thioredoxin + CDP (R02024, EC 1.17.4.1). Catalysed by ribonucleoside-diphosphate reductase alpha chain: nrdE; ribonucleoside-diphosphate reductase beta chain: nrdF.
6. dCDP <=> dCTP. ATP + dCDP <=> ADP + dCTP (R02326, EC 2.7.4.6). Catalysed by nucleoside-diphosphate kinase: ndk.
7. New starting compound: UDP => dUDP. dUDP + Thioredoxin disulfide + H2O <=> Thioredoxin + UDP (R02018, EC 1.17.4.1). Catalysed by ribonucleoside-diphosphate reductase alpha chain: nrdE; ribonucleoside-diphosphate reductase beta chain: nrdF.
8. dUDP <=> dUTP. ATP + dUDP <=> ADP + dUTP (R02331, EC 2.7.4.6). Catalysed by nucleoside-diphosphate kinase: ndk.

[Pyrimidine deoxyribonucleotide biosynthesis, UDP => dTTP (module M00938, complete in this genome)]
1. UDP => dUDP. Reaction R02018 (nrdE, nrdF), as in step 7 of module M00053.
2. dUDP <=> dUTP. Reaction R02331 (ndk), as in step 8 of module M00053.
3. dUTP => dUMP. dUTP + H2O <=> dUMP + Diphosphate (R02100, EC 3.6.1.23). Catalysed by dUTP diphosphatase: dut (ACPFL9_08770).
4. dUMP => dTMP. Reaction R02101 or R06613.
5. dTMP => dTDP. Reaction R02094.
6. dTDP <=> dTTP. ATP + dTDP <=> ADP + dTTP (R02093, EC 2.7.4.6). Catalysed by nucleoside-diphosphate kinase: ndk.

[Pyrimidine ribonucleotide biosynthesis, UMP => UDP/UTP,CDP/CTP (module M00052, partly present)]
1. UMP <=> UDP. ATP + UMP <=> ADP + UDP (R00158, EC 2.7.4.22). Catalysed by uridylate kinase: pyrH (ACPFL9_07430).
2. UDP <=> UTP. ATP + UDP <=> ADP + UTP (R00156, EC 2.7.4.6). Catalysed by nucleoside-diphosphate kinase: ndk.
3. UTP => CTP. Reaction R00571 or R00573.
4. CTP <=> CDP. ATP + CDP <=> ADP + CTP (R00570, EC 2.7.4.6). Catalysed by nucleoside-diphosphate kinase: ndk.

[Further reactions]
- L-Glutamine => Carbamoyl phosphate. 2 ATP + L-Glutamine + HCO3- + H2O <=> 2 ADP + Orthophosphate + L-Glutamate + Carbamoyl phosphate (R00575, EC 6.3.5.5). Catalysed by carbamoyl-phosphate synthase large subunit: carB (ACPFL9_11695); carbamoyl-phosphate synthase small subunit: carA (ACPFL9_11700).
- Orotate + 5-Phospho-alpha-D-ribose 1-diphosphate <=> Orotidine 5'-phosphate. Orotidine 5'-phosphate + Diphosphate <=> Orotate + 5-Phospho-alpha-D-ribose 1-diphosphate (R01870, EC 2.4.2.10). Catalysed by orotate phosphoribosyltransferase: pyrE (ACPFL9_02710).
- Orotidine 5'-phosphate => UMP. Orotidine 5'-phosphate <=> UMP + CO2 (R00965, EC 4.1.1.23). Catalysed by orotidine-5'-phosphate decarboxylase: pyrF (ACPFL9_11690).
- 3-Oxopropanoate => 3-Hydroxypropanoate. 3-Hydroxypropanoate + NADP+ <=> 3-Oxopropanoate + NADPH + H+ (R09289, EC 1.1.1.-). Catalysed by 3-hydroxypropanoate dehydrogenase: ACPFL9_00445.
- Uracil => UMP. UMP + Diphosphate <=> Uracil + 5-Phospho-alpha-D-ribose 1-diphosphate (R00966, EC 2.4.2.9). Catalysed by uracil phosphoribosyltransferase: upp (ACPFL9_03995); pyrimidine operon attenuation protein / uracil phosphoribosyltransferase: pyrR (ACPFL9_11720).
- Deoxyuridine <=> Uracil. Deoxyuridine + Orthophosphate <=> Uracil + 2-Deoxy-D-ribose 1-phosphate (R02484, EC 2.4.2.4). Catalysed by thymidine phosphorylase: ACPFL9_06310.
- Thymidine <=> Thymine + 2-Deoxy-D-ribose 1-phosphate. Thymidine + Orthophosphate <=> Thymine + 2-Deoxy-D-ribose 1-phosphate (R01570, EC 2.4.2.4). Catalysed by thymidine phosphorylase: ACPFL9_06310.
- CMP <=> CDP. ATP + CMP <=> ADP + CDP (R00512, EC 2.7.4.25). Catalysed by CMP/dCMP kinase: cmk (ACPFL9_08270).
- dCMP <=> dCDP. ATP + dCMP <=> ADP + dCDP (R01665, EC 2.7.4.25). Catalysed by CMP/dCMP kinase: cmk.
- 2'-Deoxy-5-hydroxymethylcytidine-5'-diphosphate => 2'-Deoxy-5-hydroxymethylcytidine-5'-triphosphate. 2'-Deoxy-5-hydroxymethylcytidine-5'-diphosphate + ATP <=> 2'-Deoxy-5-hydroxymethylcytidine-5'-triphosphate + ADP (R00139, EC 2.7.4.6). Catalysed by nucleoside-diphosphate kinase: ndk.
- dCTP => dUTP. dCTP + H2O <=> dUTP + Ammonia (R02325, EC 3.5.4.13). Catalysed by dCTP deaminase: dcd (ACPFL9_18425).

[Modules complete in this genome]
- Deoxyribonucleotide biosynthesis, ADP/GDP/CDP/UDP => dATP/dGTP/dCTP/dUTP (M00053)
- Pyrimidine deoxyribonucleotide biosynthesis, UDP => dTTP (M00938)
